# De Novo Triacylglycerol Biosynthesis TG(10:0/i-17:0/17:0) (SMP0032212, PW033111)

Organism: Homo sapiens
Category: Metabolite Pathway / Metabolic

## Summary
A triglyceride (TG, triacylglycerol, TAG, or triacylglyceride) is an ester derived from glycerol and three fatty acids. Triglycerides are the main constituents of body fat in humans and other animals, as well as vegetable fat. They are also present in the blood to enable the bidirectional transference of adipose fat and blood glucose from the liver, and are a major component of human skin oils. (Wikipedia) De novo biosynthesis of triglycerides is also known as the phosphatidic acid pathway, and it is mainly associated with the liver and adipose tissue. All membrane-localized enzymes are coloured dark green in the image. First, dihydroxyacetone phosphate (or glycerone phosphate) from glycolysis is used by the cytosolic enzyme glycerol-3-phosphate dehydrogenase [NAD(+)] to synthesize sn-glycerol 3-phosphate. Second, the mitochondrial outer membrane enzyme glycerol-3-phosphate acyltransferase esterifies an acyl-group to the sn-1 position of sn-glycerol 3-phosphate to form 1-acyl-sn-glycerol 3-phosphate (lysophosphatidic acid or LPA). The next three steps are localized to the endoplasmic reticulum membrane. The enzyme 1-acyl-sn-glycerol-3-phosphate acyltransferase converts LPA into phosphatidic acid (1,2-diacyl-sn-glycerol 3-phosphate) by esterifying an acyl-group to the sn-2 position of the glycerol backbone. Next, magnesium-dependent phosphatidate phosphatase catalyzes the conversion of phosphatidic acid into diacylglycerol. Last, the enzyme diacylglycerol O-acyltransferase synthesizes triacylglycerol from diacylglycerol and a fatty acyl-CoA.

## Proteins
Glycerol-3-phosphate acyltransferase 1, mitochondrial (GPAM, Q9HCL2); Glycerol-3-phosphate dehydrogenase [NAD(+)], cytoplasmic (GPD1, P21695); 1-acyl-sn-glycerol-3-phosphate acyltransferase alpha (AGPAT1, Q99943); Diacylglycerol O-acyltransferase 1 (DGAT1, O75907); Phosphatidate phosphatase LPIN1 (LPIN1, Q14693)

## Metabolites
Coenzyme A; DG(10:0/i-17:0/0:0); Decanoyl-CoA; Dihydroxyacetone phosphate; Glycerol 3-phosphate; Heptadecanoyl-CoA; Hydrogen Ion; Isoheptadecanoyl-CoA; LPA(10:0/0:0); NAD; NADH; PA(10:0/i-17:0); Phosphate; TG(10:0/i-17:0/17:0); Water

## Reactions
1. NADH + Dihydroxyacetone phosphate + Hydrogen Ion => NAD + Glycerol 3-phosphate; catalysed by Glycerol-3-phosphate dehydrogenase [NAD(+)], cytoplasmic (GPD1)
2. Decanoyl-CoA + Glycerol 3-phosphate => Coenzyme A + LPA(10:0/0:0); catalysed by Glycerol-3-phosphate acyltransferase 1, mitochondrial (GPAM)
3. Isoheptadecanoyl-CoA + LPA(10:0/0:0) => Coenzyme A + PA(10:0/i-17:0); catalysed by 1-acyl-sn-glycerol-3-phosphate acyltransferase alpha (AGPAT1)
4. PA(10:0/i-17:0) + Water => DG(10:0/i-17:0/0:0) + Phosphate; catalysed by Phosphatidate phosphatase LPIN1 (LPIN1)
5. Heptadecanoyl-CoA + DG(10:0/i-17:0/0:0) => Coenzyme A + TG(10:0/i-17:0/17:0); catalysed by Diacylglycerol O-acyltransferase 1 (DGAT1)

## Linked pathways
Glycolysis via Dihydroxyacetone phosphate

## References
PMID 18238778, PMID 21873652, PMID 16214399, PMID 8944226, PMID 24549054, PMID 7772607, PMID 14702039, PMID 17974005